A KEGG organism pathway
Organism: Flagellimonas sp. HMM57 (Prokaryotes > Bacteria > Bacteroidota > Flagellimonas)
Derived from the reference map by orthology, which does not show that the pathway is active here.

Genes
LV716_17210: endonuclease III [K10773; EC 3.2.2.-, 4.2.99.18]
LV716_16145: uracil-DNA glycosylase [K03648; EC 3.2.2.27]
mutY (LV716_09470): A/G-specific adenine glycosylase [K03575; EC 3.2.2.31]
LV716_09720: DNA-3-methyladenine glycosylase I [K01246; EC 3.2.2.20]
LV716_09320: exodeoxyribonuclease III [K01142; EC 3.1.11.2]
polA (LV716_04220): DNA polymerase I [K02335; EC 2.7.7.7]
recJ (LV716_08225): single-stranded-DNA-specific exonuclease RecJ [K07462; EC 3.1.-.-]
ligA (LV716_15165): NAD-dependent DNA ligase LigA [K01972; EC 6.5.1.2]

The pathway described above: Base excision repair - Flagellimonas sp. HMM57
KEGG pathway flg03410
Class: Genetic Information Processing > Replication and repair

Base excision repair (BER) is the predominant DNA damage repair pathway for the processing of small base lesions, derived from oxidation and alkylation damages. BER is normally defined as DNA repair initiated by lesion-specific DNA glycosylases and completed by either of the two sub-pathways: short-patch BER where only one nucleotide is replaced and long-patch BER where 2-13 nucleotides are replaced. Each sub-pathway of BER relies on the formation of protein complexes that assemble at the site of the DNA lesion and facilitate repair in a coordinated fashion. This process of complex formation appears to provide an increase in specificity and efficiency to the BER pathway, thereby facilitating the maintenance of genome integrity by preventing the accumulation of highly toxic repair intermediates.
